Pathway: Teichoic acid biosynthesis - Xanthomonas citri subsp. citri Aw12879
KEGG pathway xci00552
Organism: Xanthomonas citri subsp. citri Aw12879 (Prokaryotes > Bacteria > other Gammaproteobacteria > Xanthomonas)
The steps and any description are KEGG's general ones. This genome's genes are matched to them by orthology.
Class: Metabolism > Glycan biosynthesis and metabolism

Teichoic acids (TAs) are a class of cell surface glycopolymers found in the cell wall of Gram-positive bacteria. They are anionic polymers consisting of glycerol phosphate (GroP) or ribitol phosphate (RboP) repeat units linked by phosphodiester bonds. There are two types of teichoic acids: wall teichoic acid (WTA), which is attached to peptidoglycan by a disaccharide linkage unit, and lipoteichoic acid (LTA), which is attached to the plasma membrane by the Glc-DAG anchor. The repat units of both WTA and LTA may further be modified by glycosyl residues and/or D-alanine esters, generating structural variations.

## Reactions
  di-trans,poly-cis-Undecaprenyl diphosphate => di-trans,poly-cis-Undecaprenyl phosphate. di-trans,poly-cis-Undecaprenyl diphosphate + H2O <=> di-trans,poly-cis-Undecaprenyl phosphate + Orthophosphate (R05627, EC 3.6.1.27). Catalysed by undecaprenyl-diphosphatase: bacA (XCAW_00600); undecaprenyl-diphosphatase: pgpB (XCAW_03543).
  N-Acetyl-alpha-D-glucosaminyl-diphospho-ditrans,octacis-undecaprenol + UDP-N-acetyl-D-mannosamine => N-Acetyl-beta-D-mannosaminyl-(1->4)-N-acetyl-alpha-D-glucosaminyl-diphospho-ditrans,octacis-undecaprenol. UDP-N-acetyl-D-mannosamine + N-Acetyl-alpha-D-glucosaminyl-diphospho-ditrans,octacis-undecaprenol <=> N-Acetyl-beta-D-mannosaminyl-(1->4)-N-acetyl-alpha-D-glucosaminyl-diphospho-ditrans,octacis-undecaprenol + UDP (R06129, EC 2.4.1.187). Catalysed by N-acetylglucosaminyldiphosphoundecaprenol N-acetyl-beta-D-mannosaminyltransferase: wecG (XCAW_00431).
